CHOtestFastaAA_SEED_model (natJimenez/eukaryo_methods): Exchange and demand reactions
Organism: an organism or community that the file does not name
18 reactions.

Boundary reactions, mitochondria_0, both ways: S-Adenosyl-4-methylthio-2-oxobutanoate.
Boundary reactions, extracellular_0, both ways: K+; Sulfate; H2O; CO2; O2; Urea; H+; Cl-; Nitrite; Nitrate; Phosphate; Sucrose; NH3; CO; hn.
Boundary reactions, cytosol_0, both ways: S-Adenosyl-4-methylthio-2-oxobutanoate; Biomass.